AGORA2 Staphylococcus aureus M1142: Tryptophan metabolism
Organism: Staphylococcus aureus M1142
9 reactions and 14 genes.

1. Acetyl Coenzyme A C-Acetyltransferase (ACACT1r), EC 2.3.1.9
   2 Acetyl-CoA ⇌ Acetoacetyl-CoA + CoA  (cytosol)
   Genes: (WW9_RS04300 or WW9_RS15770 or WW9_RS16370) or (WW9_RS04300 or WW9_RS16370)
   Rhea 21039; KEGG R00238; MetaNetX MNXR95194

2. anthranilate synthase (ANS), EC 4.1.3.27
   chorismate + L-glutamine → anthranilate + L-glutamate + H+ + Pyruvate  (cytosol)
   Genes: 1169267.3.812_1.peg or 1169267.3.813_2.peg
   MetaNetX MNXR32743

3. anthranilate phosphoribosyltransferase (ANPRT), EC 2.4.2.18
   anthranilate + 5-Phospho-alpha-D-ribose 1-diphosphate → Diphosphate + N-(5-Phospho-D-ribosyl)anthranilate  (cytosol)
   Genes: 1169267.3.814_5.peg
   MetaNetX MNXR68365

4. phosphoribosylanthranilate isomerase (PRAI), EC 5.3.1.24
   N-(5-Phospho-D-ribosyl)anthranilate ⇌ 1-(2-Carboxyphenylamino)-1-deoxy-D-ribulose 5-phosphate  (cytosol)
   Genes: 1169267.3.816_6.peg
   MetaNetX MNXR4422

5. indole-3-glycerol-phosphate synthase (IGPS), EC 4.1.1.48
   1-(2-Carboxyphenylamino)-1-deoxy-D-ribulose 5-phosphate + H+ → C-(3-Indolyl)-glycerol 3-phosphate + CO2 + H2O  (cytosol)
   Genes: 1169267.3.815_9.peg
   MetaNetX MNXR3091

6. tryptophan synthase (indoleglycerol phosphate) (TRPS1), EC 4.2.1.20
   C-(3-Indolyl)-glycerol 3-phosphate + L-serine → Glyceraldehyde 3-phosphate + H2O + L-tryptophan  (cytosol)
   Genes: 1169267.3.817_11.peg or 1169267.3.818_10.peg
   MetaNetX MNXR7565

7. (1S,2R)-1-C-(indol-3-yl)glycerol 3-phosphate (TRPS3r), EC 4.2.1.20
   C-(3-Indolyl)-glycerol 3-phosphate ⇌ Glyceraldehyde 3-phosphate + Indole  (cytosol)
   Genes: WW9_RS08055 and WW9_RS08060
   MetaNetX MNXR9546

8. tryptophan synthase (indole) (TRPS2), EC 4.2.1.122, 4.2.1.20
   Indole + L-serine → H2O + L-tryptophan  (cytosol)
   Genes: WW9_RS08060 and WW9_RS08055

9. anthranilate synthase 2 (ANS2), EC 4.1.3.27
   chorismate + Ammonium → anthranilate + H2O + H+ + Pyruvate  (cytosol)
   Genes: WW9_RS08035 and WW9_RS08030
   MetaNetX MNXR81688

Genes: WW9_RS04300, WW9_RS15770, WW9_RS16370, 1169267.3.814_5.peg, 1169267.3.812_1.peg, 1169267.3.813_2.peg, WW9_RS08035, WW9_RS08030, 1169267.3.815_9.peg, 1169267.3.816_6.peg, 1169267.3.817_11.peg, 1169267.3.818_10.peg, WW9_RS08060, WW9_RS08055